Other types of O-glycan biosynthesis in Kluyveromyces marxianus
Subsystem of The Consensus Genome-Scale Metabolic Model of Kluyveromyces marxianus (LabFisUFV/KmarxianusEthanol), a genome-scale metabolic model of Kluyveromyces marxianus. It holds 9 reactions and 11 genes.

1. G10614[m]+G10842[m]<=>G10620[m]+G10843[m] (r_0904), EC 2.4.1.-
   G10614 + G10842 <=> G10620 + G10843  (mitochondrion)
   Genes: MNN1 [KLMA_80062]

2. G10614[m]+G10843[m]<=>G10620[m]+G11055[m] (r_0905), EC 2.4.1.-
   G10614 + G10843 <=> G10620 + G11055  (mitochondrion)
   Genes: MNN1 [KLMA_80062]

3. G10614[r]+mannan[r]<=>G10620[r]+G10737[r] (r_0906), EC 2.4.1.-
   G10614 + mannan <=> G10620 + G10737  (endoplasmic Reticulum)
   Genes: KTR3 [KLMA_10739] or YUR1 [KLMA_10350]

4. G10614[r]+G10737[r]<=>G10620[r]+G10842[r] (r_0907), EC 2.4.1.-
   G10614 + G10737 <=> G10620 + G10842  (endoplasmic Reticulum)
   Genes: KTR3 [KLMA_10739] or YUR1 [KLMA_10350]

5. dolichyl D-mannosyl phosphate[c]<=>dolichyl phosphate[c]+mannan[c] (r_0908), EC 2.4.1.109
   dolichyl D-mannosyl phosphate <=> dolichyl phosphate + H+ + mannan  (cytoplasm)
   Genes: PMT1 [KLMA_20657] or PMT2 [KLMA_30233] or PMT4 [KLMA_40486] or PMT6 [KLMA_40257] or PMT7 [KLMA_30539]

6. G10614[c]+mannan[c]<=>G10620[c]+G10737[c] (r_0902), EC 2.4.1.-
   G10614 + mannan <=> G10620 + G10737  (cytoplasm)
   Genes: KTR1 [KLMA_70427] or KTR1 [KLMA_80225] or MNT2 [KLMA_30349]

7. G10614[c]+G10842[c]<=>G10620[c]+G10843[c] (r_0900), EC 2.4.1.-
   G10614 + G10842 <=> G10620 + G10843  (cytoplasm)
   Genes: MNN1 [KLMA_80063] or MNN1 [KLMA_80064] or PAN1 [KLMA_50368]

8. G10614[c]+G10843[c]<=>G10620[c]+G11055[c] (r_0901), EC 2.4.1.-
   G10614 + G10843 <=> G10620 + G11055  (cytoplasm)
   Genes: MNN1 [KLMA_80063] or MNN1 [KLMA_80064] or PAN1 [KLMA_50368]

9. G10614[c]+G10737[c]<=>G10620[c]+G10842[c] (r_0903), EC 2.4.1.-
   G10614 + G10737 <=> G10620 + G10842  (cytoplasm)
   Genes: KTR1 [KLMA_70427] or KTR1 [KLMA_80225] or MNT2 [KLMA_30349]